Lactobacillus ruminis CAG:367 (Tjmoutinho/Lactobacillus): Geraniol degradation
Organism: Ligilactobacillus ruminis CAG:367
3 reactions and 1 gene.
The model file names no subsystems; reactions are grouped by the subsystem or pathway that their identifiers have in BiGG, VMH, KEGG or MetaCyc, so a group may be only a fragment of its pathway.

1. rxn07875 (rxn07875_c), EC 1.2.1.-, 1.2.1.86
   H2O + NAD + Geranial ⇌ NADH + 2 H+ + Geranic acid  (cytosol)
   Genes: 1263085_._3_._peg_._1532

2. rxn07876 (rxn07876_c), EC 1.2.1.-
   H2O + NAD + (R)-(+)-Citronellal ⇌ NADH + 2 H+ + Citronellate  (cytosol)
   Genes: 1263085_._3_._peg_._1532

3. rxn07885 (rxn07885_c), EC 1.2.1.-
   H2O + NAD + (S)-(-)-Citronellal ⇌ NADH + 2 H+ + Citronellate  (cytosol)
   Genes: 1263085_._3_._peg_._1532